One subsystem of AGORA2 Cutibacterium acnes HL050PA2, a genome-scale metabolic model of Cutibacterium acnes HL050PA2, version 2.01: 33 reactions and 24 genes.

1. alcophosphamide:NAD+ oxidoreductase
   Aldophosphamide + H+ + NADH <=> Alcophosphamide + NAD+  (cytosol)
   Genes: WP_032499880.1 or HMPREF9599_RS00135 or HMPREF9599_RS02595 or WP_002521768.1 or HMPREF9599_RS09605

2. 2-carboxybenzaldehyde dehydrogenase
   H2O + NAD+ + o-Formylbenzoic acid <=> 2 H+ + NADH + Phthalate  (cytosol)
   Genes: WP_002531683.1 or HMPREF9599_RS08260

3. 2-Hydroxy-6-oxo-6-(2-carboxyphenyl)-hexa-2,4-dienoate hydrolase
   2-Hydroxy-6-oxo-6-(2-carboxyphenyl)-hexa-2,4-dienoate + H2O <=> H+ + 2-Oxopent-4-enoate + Phthalate  (cytosol)
   Genes: HMPREF9599_RS06655

4. 2-Hydroxy-6-oxo-(2-aminophenyl)-hexa-2,4-dienoate benzoylhydrolase
   2-Hydroxy-6-oxo-(2-aminophenyl)-hexa-2,4-dienoate + H2O <=> anthranilate + H+ + 2-Oxopent-4-enoate  (cytosol)
   Genes: HMPREF9599_RS06655

5. 2-Hydroxy-6-oxo-octa-2,4-dienoate acylhydrolase
   2-Hydroxy-6-oxo-octa-2,4-dienoate + H2O <=> H+ + 2-Oxopent-4-enoate + Propionate  (cytosol)
   Genes: HMPREF9599_RS06655

6. cis-3-Chloro-2-propene-1-ol:NAD+ oxidoreductase
   cis-3-Chloro-2-propene-1-ol + NAD+ <=> cis-3-Chloroallyl aldehyde + H+ + NADH  (cytosol)
   Genes: WP_032499880.1 or HMPREF9599_RS00135 or HMPREF9599_RS02595 or HMPREF9599_RS09605 or WP_002521768.1

7. Cyromazine hydrolase
   Cyclopropylmelamine + H2O + H+ <=> N-Cyclopropylammeline + Ammonium  (cytosol)
   Genes: HMPREF9599_RS05265

8. N-Cyclopropylammeline Hydrolase
   N-Cyclopropylammeline + H2O + H+ <=> N-Cyclopropylammelide + Ammonium  (cytosol)
   Genes: HMPREF9599_RS05265

9. N-Cyclopropylammelide Hydrolase
   N-Cyclopropylammelide + H2O + H+ <=> Cyanuric acid + Cyclopropylamine  (cytosol)
   Genes: HMPREF9599_RS05265

10. Dichloromethane chloride-lyase (chloride-hydrolysing)
   Dichloromethane + H2O <=> 2 Hydrochloric Acid + formaldehyde  (cytosol)
   Genes: HMPREF9599_RS08830

11. formaldehyde:NAD+ oxidoreductase (mycothiol-formylating)
   formaldehyde + Mycothiol + NAD+ <=> H+ + NADH + S-Formylmycothiol  (cytosol)
   Genes: WP_002531683.1 or HMPREF9599_RS08260

12. 5-deoxy-5-fluorocytidine aminohydrolase
   5-Deoxy-5-fluorocytidine + H2O + H+ <=> 5-Deoxy-5-fluorouridine + Ammonium  (cytosol)
   Genes: HMPREF9599_RS04305

13. 2,6-dioxo-6-phenylhexanoate:NADP+ delta2-oxidoreductase
   2,6-Dioxo-6-phenylhexanoate + NADP+ <=> 2,6-Dioxo-6-phenylhexa-3-enoate + H+ + NADPH  (cytosol)
   Genes: HMPREF9599_RS03235

14. 5-fluorouridine monophosphate:diphosphate phospho-alpha-D-ribosyl-transferase
   5-Fluorouracil + H+ + 5-Phospho-alpha-D-ribose 1-diphosphate <=> 5-Fluorouridine monophosphate + Diphosphate  (cytosol)
   Genes: HMPREF9599_RS05365 or WP_002514967.1 or WP_002521494.1

15. ATP:guanidinoethyyl-methyl-phosphate phosphotransferase
   ATP + Guanidinoethyl methyl phosphate <=> ADP + H+ + N-Phosphoguanidinoethyl methyl phosphate  (cytosol)
   Genes: HMPREF9599_RS08145

16. 3-(hydroxyamino)phenol hydroxymutase
   3-Hydroxyaminophenol <=> Aminohydroquinone  (cytosol)
   Genes: WP_002531514.1

17. Trichloroethanol:NAD+ Oxidoreductase, EC 1.1.1.1
   Chloral Hydrate + H+ + NADH => Trichloroethanol + H2O + NAD+  (cytosol)
   Genes: HMPREF9599_RS09605 or WP_002521768.1 or HMPREF9599_RS00135 or WP_032499880.1 or HMPREF9599_RS02595

18. 4-Hydroxymethylsalicylaldehyde: NAD+ Oxidoreductase
   2-Hydroxy-4-hydroxymethyl-benzaldehyde + H2O + NAD+ <=> 4-Hydroxymethylsalicylate + 2 H+ + NADH  (cytosol)
   Genes: HMPREF9599_RS08260 or WP_002531683.1

19. 1-Hydroxy-2-naphthaldehyde: NAD+ Oxidoreductase
   1-Hydroxy-2-naphthaldehyde + H2O + NAD+ <=> 1-Hydroxy-2-naphthoate + 2 H+ + NADH  (cytosol)
   Genes: WP_002531683.1 or HMPREF9599_RS08260

20. 4-hydroxy-5-phenyltetrahydro-1,3-oxazin-2-one:NAD+ oxidoreductase
   4-Hydroxy-5-phenyltetrahydro-1,3-oxazin-2-one + NAD+ <=> 5-Phenyl-1,3-oxazinane-2,4-dione + H+ + NADH  (cytosol)
   Genes: WP_032499880.1 or HMPREF9599_RS00135 or HMPREF9599_RS02595 or HMPREF9599_RS09605 or WP_002521768.1

21. 4-Isopropenyl-2-oxy-cyclohexanecarboxyl-CoA Hydrolase
   4-Isopropenyl-2-ketocyclohexane-1-carboxyl-CoA + H2O <=> 3-Isopropenylpimelyl-CoA + H+  (cytosol)
   Genes: HMPREF9599_RS06655

22. ATP:5-methyldeoxycytidine-5-phosphate phosphotransferase
   ATP + Deoxy-5-methylcytidylate <=> 5-Methyldeoxycytidine diphosphate + ADP  (cytosol)
   Genes: WP_002521367.1

23. 3-Methylsalicylaldehyde: NAD+ Oxidoreductase
   H2O + 2-Hydroxy-3-methylbenzaldehyde + NAD+ <=> 3-Methylsalicylate + 2 H+ + NADH  (cytosol)
   Genes: WP_002531683.1 or HMPREF9599_RS08260

24. 1-Naphthaldehyde: NAD+ Oxidoreductase
   1-Naphthaldehyde + H2O + NAD+ <=> alpha-Naphthoic acid + 2 H+ + NADH  (cytosol)
   Genes: HMPREF9599_RS08260 or WP_002531683.1

25. 2-Naphthaldehyde: NAD+ Oxidoreductase
   2-Naphthaldehyde + H2O + NAD+ <=> beta-Naphthoic acid + 2 H+ + NADH  (cytosol)
   Genes: WP_002531683.1 or HMPREF9599_RS08260

26. 6-oxocyclohex-1-ene-1-carbonyl-CoA hydrolase (decyclizing)
   6-Ketoxycyclohex-1-ene-1-carboxyl-CoA + 2 H2O <=> 3-Hydroxypimelyl-CoA + H+  (cytosol)
   Genes: HMPREF9599_RS06655

27. 6-Oxo-2-hydroxy-7-(4-chlorophenyl)-3,8,8-trichloroocta-2E,4E,7E-trienoate hydrolase
   6-Oxo-2-hydroxy-7-(4-chlorophenyl)-3,8,8-trichloroocta-2E,4E,7E- trienoate + H2O <=> 2-(4-Chlorophenyl)-3,3-dichloropropenoate + H+ + 2-Hydroxy-3-chloropenta-2,4-dienoate  (cytosol)
   Genes: HMPREF9599_RS06655

28. Pentanamide amidohydrolase
   H2O + Pentanamide <=> Valeric Acid + Ammonium  (cytosol)
   Genes: WP_002513006.1 or WP_002513005.1

29. 2-phenyl-1,3-propanediol monocarbamate:NAD+ oxidoreductase
   2-Phenyl-1,3-propanediol monocarbamate + NAD+ <=> 3-Carbamoyl-2-phenylpropionaldehyde + H+ + NADH  (cytosol)
   Genes: HMPREF9599_RS09605 or WP_002521768.1 or HMPREF9599_RS00135 or WP_032499880.1 or HMPREF9599_RS02595

30. Styrene-oxide isomerase
   Styrene oxide <=> phenylacetaldehyde  (cytosol)
   Genes: WP_002513161.1

31. trans-3-Chloro-2-propene-1-ol:NAD+ oxidoreductase
   NAD+ + trans-3-Chloro-2-propene-1-ol <=> H+ + NADH + trans-3-Chloroallyl aldehyde  (cytosol)
   Genes: HMPREF9599_RS02595 or WP_032499880.1 or HMPREF9599_RS00135 or HMPREF9599_RS09605 or WP_002521768.1

32. 6-thioinosine 5-monophosphate:NAD+ oxidoreductase
   6-Thioinosine 5-monophosphate + H2O + NAD+ <=> 6-Thioxanthine 5-monophosphate + H+ + NADH  (cytosol)
   Genes: WP_002522101.1

33. ATP:viomycin O-phosphotransferase
   ATP + Viomycin <=> ADP + H+ + O-Phosphoviomycin  (cytosol)
   Genes: WP_002513622.1 or WP_002522165.1

Genes: WP_032499880.1, HMPREF9599_RS00135, HMPREF9599_RS02595, WP_002521768.1, HMPREF9599_RS09605, WP_002531683.1, HMPREF9599_RS08260, HMPREF9599_RS05265, HMPREF9599_RS08830, HMPREF9599_RS04305, HMPREF9599_RS03235, HMPREF9599_RS05365, WP_002514967.1, WP_002521494.1, HMPREF9599_RS08145, WP_002531514.1, HMPREF9599_RS06655, WP_002521367.1, WP_002513006.1, WP_002513005.1, WP_002513161.1, WP_002522101.1, WP_002513622.1, WP_002522165.1

Subsystem: Xenobiotics metabolism